De Novo Triacylglycerol Biosynthesis TG(22:0/18:3(6Z,9Z,12Z)/24:0) (PW171344)

Organism: Rattus norvegicus
Category: Metabolic
Propagated by homology from PW020706

Summary:
A triglyceride (TG, triacylglycerol, TAG, or triacylglyceride) is an ester derived from glycerol and three fatty acids. Triglycerides are the main constituents of body fat in humans and other animals, as well as vegetable fat. They are also present in the blood to enable the bidirectional transference of adipose fat and blood glucose from the liver, and are a major component of human skin oils. (Wikipedia) De novo biosynthesis of triglycerides is also known as the phosphatidic acid pathway, and it is mainly associated with the liver and adipose tissue. All membrane-localized enzymes are coloured dark green in the image. First, dihydroxyacetone phosphate (or glycerone phosphate) from glycolysis is used by the cytosolic enzyme glycerol-3-phosphate dehydrogenase [NAD(+)] to synthesize sn-glycerol 3-phosphate. Second, the mitochondrial outer membrane enzyme glycerol-3-phosphate acyltransferase esterifies an acyl-group to the sn-1 position of sn-glycerol 3-phosphate to form 1-acyl-sn-glycerol 3-phosphate (lysophosphatidic acid or LPA). The next three steps are localized to the endoplasmic reticulum membrane. The enzyme 1-acyl-sn-glycerol-3-phosphate acyltransferase converts LPA into phosphatidic acid (1,2-diacyl-sn-glycerol 3-phosphate) by esterifying an acyl-group to the sn-2 position of the glycerol backbone. Next, magnesium-dependent phosphatidate phosphatase catalyzes the conversion of phosphatidic acid into diacylglycerol. Last, the enzyme diacylglycerol O-acyltransferase synthesizes triacylglycerol from diacylglycerol and a fatty acyl-CoA.

Reactions among these elements:
1. Dihydroxyacetone phosphate + NADH => Glycerol 3-phosphate + NAD; catalyst: Glycerol-3-phosphate dehydrogenase [NAD(+)], cytoplasmic
2. Docosanoyl-CoA + Glycerol 3-phosphate => Coenzyme A + LysoPA(22:0/0:0); catalyst: Glycerol-3-phosphate acyltransferase (Gpat2)
3. LysoPA(22:0/0:0) + γ-Linolenoyl-CoA => Coenzyme A + PA(22:0/18:3(6Z,9Z,12Z)); catalyst: 1-Acyl-sn-glycerol-3-phosphate acyltransferase
4. PA(22:0/18:3(6Z,9Z,12Z)) + Water => DG(22:0/18:3(6Z,9Z,12Z)/0:0) + Phosphate; catalyst: Phosphatidate phosphatase
5. DG(22:0/18:3(6Z,9Z,12Z)/0:0) + Tetracosanoyl-CoA   => TG(22:0/18:3(6Z,9Z,12Z)/24:0) + Coenzyme A; catalyst: Diacylglycerol O-acyltransferase

Proteins:
Glycerol-3-phosphate dehydrogenase [NAD(+)], cytoplasmic (Gpd1, Q5I0F4)

Metabolites:
Coenzyme A; DG(22:0/18:3(6Z,9Z,12Z)/0:0); Dihydroxyacetone phosphate; Docosanoyl-CoA; Glycerol 3-phosphate; Hydrogen Ion; LysoPA(22:0/0:0); NAD; NADH; PA(22:0/18:3(6Z,9Z,12Z)); Phosphate; Tetracosanoyl-CoA  ; TG(22:0/18:3(6Z,9Z,12Z)/24:0); Water; γ-Linolenoyl-CoA